iCTH669 (jonathanrsr/ChE-411-Project): Complex Alcohol Metabolism
Organism: an organism or community that the file does not name
5 reactions and 2 genes.
The model file names no subsystems; reactions are grouped by the subsystem or pathway that their identifiers have in BiGG, VMH, KEGG or MetaCyc, so a group may be only a fragment of its pathway.

reaction | equation | compartment | EC | gene rule | PMID
ALCD23xi: Aldehyde dehydrogenase isobutyl alcohol NAD | 2 methylpropanal c + H plus c + NADH_c -> Isobutyl alcohol c + NAD_c | cytosol | 1.1.1.1, 1.2.1.57 | GenBank_iron__containing_alcohol_dehydrogenase_Clo1313_1798 | -
ALCD23yi: Aldehyde dehydrogenase isobutyl alcohol NADP | 2 methylpropanal c + H plus c + NADPH_c -> Isobutyl alcohol c + NADP_c | cytosol | 1.1.1.1, 1.2.1.57 | GenBank_iron__containing_alcohol_dehydrogenase_Clo1313_1798 | -
3MOPDC: Isobutyryl-coA reductase (NADH) | 3MOP_c + H plus c -> 2 Methylbutanal c + CO2_c | cytosol | 4.1.1.72 | - | -
ALCD22xi: Aldehyde dehydrogenase 2 methylbutanol NAD | 2 Methylbutanal c + H plus c + NADH_c -> 2 methyl 1 butanol c + NAD_c | cytosol | 1.1.1.1, 1.1.1.2 | GenBank_hypothetical_protein_Clo1313_1805 | -
4MOPDC: 4 Methyl 2 oxopentanoate decarboxylase | 4MOP_c + H plus c -> 3 Methylbutanal c + CO2_c | cytosol | 4.1.1.1 | - | -

Genes: GenBank_iron__containing_alcohol_dehydrogenase_Clo1313_1798, GenBank_hypothetical_protein_Clo1313_1805